One subsystem of AGORA2 Bacillus halodurans C 125, a genome-scale metabolic model of Bacillus halodurans C 125, version 2.01: 24 reactions and 31 genes.

1. Methyltransferase, EC 2.1.1.-
   5 Methyltetrahydropteroyltri L glutamate + S-Adenosyl-L-homocysteine + H+ <=> S-Adenosyl-L-methionine + Tetrahydropteroyltri L glutamate  (cytosol)
   Genes: g.598.peg.3851

2. S-adenosylhomocysteine nucleosidase reversible, EC 3.2.2.9
   S-Adenosyl-L-homocysteine + H2O <=> Adenine + S-Ribosyl-L-homocysteine  (cytosol)
   Genes: (g.598.peg.857 or g.598.peg.2371) and (g.598.peg.2371 or g.598.peg.857)

3. S-ribosylhomocysteine cleavage enzyme, EC 4.4.1.21
   S-Ribosyl-L-homocysteine => 4,5-dihydroxy-2,3-pentanedione + L-homocysteine  (cytosol)
   Genes: g.598.peg.2287

4. O-Acetyl-L-homoserine acetate-lyase, EC 2.5.1.49
   O-Acetyl-L-homoserine + Reduced thioredoxin + thiosulfate(2-) <=> Acetate + H+ + L-homocysteine + Sulfite + Oxidized thioredoxin  (cytosol)
   Genes: 272558.1.peg.1627 or 272558.1.peg.2603

5. cysteine synthase (Thiosulfate), EC 2.5.1.47
   O-Acetyl-L-serine + Reduced thioredoxin + thiosulfate(2-) <=> Acetate + L-cysteine + H+ + Sulfite + Oxidized thioredoxin  (cytosol)
   Genes: 272558.1.peg.3271 or 272558.1.peg.88

6. Cysteine Desulfhydrase, EC 4.4.1.1
   L-cysteine + H2O => Hydrogen sulfide + Ammonium + Pyruvate  (cytosol)
   Genes: g.598.peg.3510 or g.598.peg.700

7. cysteine synthase, EC 2.5.1.47
   O-Acetyl-L-serine + Hydrogen sulfide => Acetate + L-cysteine + H+  (cytosol)
   Genes: 272558.8.3406_5.peg or 272558.8.95_5.peg

8. O-Acetyl-L-homoserine succinate-lyase (adding cysteine), EC 2.5.1.48
   O-Acetyl-L-homoserine + L-cysteine => Acetate + L-cystathionine + H+  (cytosol)
   Genes: 272558.8.1697.peg

9. cystathionine b-lyase, EC 4.4.1.8
   L-cystathionine + H2O => L-homocysteine + Ammonium + Pyruvate  (cytosol)
   Genes: 272558.8.3448_12.peg

10. Cystathionine Beta-Synthase, EC 4.2.1.22
   L-homocysteine + L-serine => L-cystathionine + H2O  (cytosol)
   Genes: 272558.8.3406_5.peg or 272558.8.95_5.peg

11. O-succinylhomoserine lyase reversible, EC 4.2.99.9
   L-cysteine + O-Succinyl-L-homoserine <=> L-cystathionine + H+ + Succinate  (cytosol)
   Genes: 272558.1.peg.1627 or 272558.1.peg.1736

12. Methionine Synthase, EC 2.1.1.13
   5-Methyltetrahydrofolate + L-homocysteine => H+ + L-methionine + 5,6,7,8-Tetrahydrofolate  (cytosol)
   Genes: 272558.8.1700.peg

13. Methionine Adenosyltransferase, EC 2.5.1.6
   ATP + H2O + L-methionine => S-Adenosyl-L-methionine + phosphate + Diphosphate  (cytosol)
   Genes: g.598.peg.2798

14. L-methionine-S-oxide reductase, reversible, EC 1.8.4.13, 1.8.4.14
   L-Methionine Sulfoxide + Reduced thioredoxin <=> H2O + L-methionine + Oxidized thioredoxin  (cytosol)
   Genes: g.598.peg.298 or g.598.peg.1968

15. 5 methyltetrahydropteroyltriglutamate homocysteine S methyltransferase, EC 2.1.1.14
   5 Methyltetrahydropteroyltri L glutamate + L-homocysteine => L-methionine + Tetrahydropteroyltri L glutamate  (cytosol)
   Genes: 272558.8.463_18.peg

16. O-succinylhomoserine lyase (H2S), irreversible, EC 4.2.99.9
   Hydrogen sulfide + O-Succinyl-L-homoserine => H+ + L-homocysteine + Succinate  (cytosol)
   Genes: 272558.1.peg.1627 or 272558.1.peg.1736

17. homoserine O-trans-acetylase, EC 2.3.1.31
   Acetyl-CoA + L-homoserine <=> O-Acetyl-L-homoserine + CoA  (cytosol)
   Genes: 272558.8.2381.peg

18. 3-Mercaptolactate:NAD+ Oxidoreductase, EC 1.1.1.27
   3-Mercaptolactate + NAD+ <=> H+ + 3-mercaptopyruvate + NADH  (cytosol)
   Genes: g.598.peg.3474

19. 3-Mercaptopyruvate Sulfurtransferase, EC 2.8.1.2
   hydrogen cyanide + 3-mercaptopyruvate => H+ + Pyruvate + thiocyanate  (cytosol)
   Genes: g.598.peg.360

20. RE3009C
   Phosphoadenosine phosphosulfate + Reduced thioredoxin => 2 H+ + adenosine 3,5-bismonophosphate(4-) + Sulfite + Oxidized thioredoxin  (cytosol)
   Genes: g.598.peg.964 and g.598.peg.964

21. Serine acetyltransferase (EC 2.3.1.30)
   Acetyl-CoA + L-serine => O-Acetyl-L-serine + CoA  (cytosol)
   Genes: 272558.8.119_1.peg or 272558.8.2776_3.peg

22. O-succinylhomoserine lyase (elimination)
   H2O + O-Succinyl-L-homoserine => 2-Oxobutanoate + H+ + Ammonium + Succinate  (cytosol)
   Genes: g.598.peg.837 or g.598.peg.325

23. 2-keto-4-methylthiobutyrate transamination, EC 2.6.1.5, 2.6.1.57
   2-keto-4-methylthiobutyrate + L-glutamate => 2-Oxoglutarate + L-methionine  (cytosol)
   Genes: g.598.peg.387

24. L-Serine Ammonia-Lyase Ec:4.3.1.17
   L-serine => Ammonium + Pyruvate  (cytosol)
   Genes: g.598.peg.1810 and g.598.peg.1477

Subsystem: Methionine and cysteine metabolism